Alanine and aspartate metabolism in Staphylococcus aureus subsp aureus 103564
Subsystem of AGORA2 Staphylococcus aureus subsp aureus 103564, a genome-scale metabolic model of Staphylococcus aureus subsp aureus 103564, version 2.01. It holds 8 reactions and 8 genes.

1. L-alanine dehydrogenase (ALAD_L), EC 1.4.1.1
   L-alanine + H2O + NAD+ => H+ + NADH + Ammonium + Pyruvate  (cytosol)
   Genes: 1137130.3.960.peg or 1137130.3.2289.peg

2. Alanine Racemase (ALAR), EC 5.1.1.1
   L-alanine <=> D-alanine  (cytosol)
   Genes: 1137130.3.93.peg

3. D-alanine--D-alanine ligase (EC 6.3.2.4) (ALAALA)
   2 D-alanine + ATP => ADP + D-Alanyl-D-alanine + H+ + phosphate  (cytosol)

4. Argininosuccinate Lyase (ARGSL), EC 4.3.2.1
   N(omega)-(L-Arginino)succinate <=> L-arginine + Fumarate  (cytosol)
   Genes: 1137130.3.1642_26.peg or 1137130.3.2415_25.peg

5. Argininosuccinate Synthase (ARGSS), EC 6.3.4.5
   L-aspartate + ATP + L-citrulline => AMP + N(omega)-(L-Arginino)succinate + H+ + Diphosphate  (cytosol)
   Genes: 1137130.3.1641_23.peg

6. Asparagine Synthase (Glutamine-Hydrolysing) (ASNS1), EC 6.3.5.4
   L-aspartate + ATP + L-glutamine + H2O => AMP + L-asparagine + L-glutamate + H+ + Diphosphate  (cytosol)

7. L-Asparagine Amidohydrolase / Cyanoamino Acid Metabolism / Nitrogen Metabolism Ec:3.5.1.1 Ec:3.5.1.38 (r0127)
   L-asparagine + H2O => L-aspartate + Ammonium  (cytosol)
   Genes: 1137130.3.1114_15.peg

8. Aspartate Transaminase (ASPTA), EC 2.6.1.1
   2-Oxoglutarate + L-aspartate <=> L-glutamate + Oxaloacetate  (cytosol)
   Genes: 1137130.3.2471.peg

Genes: 1137130.3.960.peg, 1137130.3.2289.peg, 1137130.3.93.peg, 1137130.3.1642_26.peg, 1137130.3.2415_25.peg, 1137130.3.1641_23.peg, 1137130.3.2471.peg, 1137130.3.1114_15.peg